One subsystem of AGORA2 Staphylococcus aureus M0239, a genome-scale metabolic model of Staphylococcus aureus M0239, version 2.01: 19 reactions and 20 genes.

- 5 Methyltetrahydropteroyltri L glutamate + S-Adenosyl-L-homocysteine + H+ <=> S-Adenosyl-L-methionine + Tetrahydropteroyltri L glutamate in the cytosol. Methyltransferase (EC 2.1.1.-), encoded by SY7_RS15890.
- S-Adenosyl-L-homocysteine + H2O <=> Adenine + S-Ribosyl-L-homocysteine in the cytosol. S-adenosylhomocysteine nucleosidase reversible (EC 3.2.2.9), encoded by SY7_RS08945 and SY7_RS08945.
- S-Ribosyl-L-homocysteine => 4,5-dihydroxy-2,3-pentanedione + L-homocysteine in the cytosol. S-ribosylhomocysteine cleavage enzyme (EC 4.4.1.21), encoded by SY7_RS11590.
- L-homocysteine + L-serine => L-cystathionine + H2O in the cytosol. Cystathionine Beta-Synthase (EC 4.2.1.22), encoded by 1157018.3.2473_8.peg or 1157018.3.2526_5.peg.
- L-cystathionine + H2O => 2-Oxobutanoate + L-cysteine + Ammonium in the cytosol. Cystathionine G-Lyase (EC 4.4.1.1), encoded by SY7_RS16365.
- H2O + O-Succinyl-L-homoserine <=> 2-Oxobutanoate + H+ + Ammonium + Succinate in the cytosol. O-succinylhomoserine lyase (elimination), reversible (EC 4.2.99.9), encoded by SY7_RS15905.
- L-cysteine + O-Succinyl-L-homoserine <=> L-cystathionine + H+ + Succinate in the cytosol. O-succinylhomoserine lyase reversible (EC 4.2.99.9), encoded by SY7_RS15905.
- L-cystathionine + H2O => L-homocysteine + Ammonium + Pyruvate in the cytosol. cystathionine b-lyase (EC 4.4.1.8), encoded by SY7_RS15900.
- 5-Methyltetrahydrofolate + L-homocysteine => H+ + L-methionine + 5,6,7,8-Tetrahydrofolate in the cytosol. Methionine Synthase (EC 2.1.1.13), no gene assigned.
- ATP + H2O + L-methionine => S-Adenosyl-L-methionine + phosphate + Diphosphate in the cytosol. Methionine Adenosyltransferase (EC 2.5.1.6), encoded by SY7_RS09800.
- L-Methionine Sulfoxide + Reduced thioredoxin <=> H2O + L-methionine + Oxidized thioredoxin in the cytosol. L-methionine-S-oxide reductase, reversible (EC 1.8.4.13, 1.8.4.14), encoded by SY7_RS08100 or SY7_RS14110.
- O-Acetyl-L-serine + Reduced thioredoxin + thiosulfate(2-) <=> Acetate + L-cysteine + H+ + Sulfite + Oxidized thioredoxin in the cytosol. cysteine synthase (Thiosulfate) (EC 2.5.1.47), encoded by SY7_RS14745 or SY7_RS16635.
- L-cysteine + H2O => Hydrogen sulfide + Ammonium + Pyruvate in the cytosol. Cysteine Desulfhydrase (EC 4.4.1.1), encoded by SY7_RS16365 or SY7_RS15900.
- O-Acetyl-L-serine + Hydrogen sulfide => Acetate + L-cysteine + H+ in the cytosol. cysteine synthase (EC 2.5.1.47), encoded by 1157018.3.2473_8.peg or 1157018.3.2526_5.peg.
- O-Acetyl-L-homoserine + L-cysteine => Acetate + L-cystathionine + H+ in the cytosol. O-Acetyl-L-homoserine succinate-lyase (adding cysteine) (EC 2.5.1.48), encoded by 1157018.3.2372.peg.
- 5 Methyltetrahydropteroyltri L glutamate + L-homocysteine => L-methionine + Tetrahydropteroyltri L glutamate in the cytosol. 5 methyltetrahydropteroyltriglutamate homocysteine S methyltransferase (EC 2.1.1.14), encoded by 1157018.3.2369_18.peg.
- Acetyl-CoA + L-homoserine <=> O-Acetyl-L-homoserine + CoA in the cytosol. homoserine O-trans-acetylase (EC 2.3.1.31), encoded by 1157018.3.2079.peg.
- Acetyl-CoA + L-serine => O-Acetyl-L-serine + CoA in the cytosol. Serine acetyltransferase (EC 2.3.1.30), encoded by 1157018.3.12_1.peg or 1157018.3.798_3.peg.
- L-serine => Ammonium + Pyruvate in the cytosol. L-Serine Ammonia-Lyase Ec:4.3.1.17, encoded by SY7_RS13480 and SY7_RS13475.

Genes: SY7_RS15890, SY7_RS08945, SY7_RS16365, SY7_RS15900, 1157018.3.2473_8.peg, 1157018.3.2526_5.peg, SY7_RS14745, SY7_RS16635, 1157018.3.2079.peg, SY7_RS09800, 1157018.3.2372.peg, SY7_RS08100, SY7_RS14110, 1157018.3.2369_18.peg, SY7_RS11590, 1157018.3.12_1.peg, 1157018.3.798_3.peg, SY7_RS15905, SY7_RS13480, SY7_RS13475

Subsystem: Methionine and cysteine metabolism